One subsystem of NL_bin_34_pep (JianfengLiu1/Biohydrogen_GEMs_iMeta), a genome-scale metabolic model of an organism or community that the file does not name: 19 reactions and 17 genes.
The model file names no subsystems; reactions are grouped by the subsystem or pathway that their identifiers have in BiGG, VMH, KEGG or MetaCyc, so a group may be only a fragment of its pathway.

1. 3-deoxy-D-arabino-heptulosonate 7-phosphate synthetase, EC 2.5.1.54
   D-Erythrose 4-phosphate + H2O + Phosphoenolpyruvate => 2-Dehydro-3-deoxy-D-arabino-heptonate 7-phosphate + Phosphate  (cytosol)

2. 3-dehydroquinate synthase, EC 4.2.3.4
   2-Dehydro-3-deoxy-D-arabino-heptonate 7-phosphate => 3-Dehydroquinate + Phosphate  (cytosol)
   Genes: NL_bin_34_GM001794

3. 3-dehydroquinate dehydratase, irreversible, EC 4.2.1.10
   3-Dehydroquinate => 3-Dehydroshikimate + H2O  (cytosol)
   Genes: NL_bin_34_GM000656 or NL_bin_34_GM001787

4. Shikimate dehydrogenase, EC 1.1.1.25, 1.1.1.282
   3-Dehydroshikimate + H+ + NADPH <=> NADP+ + Shikimate  (cytosol)
   Genes: NL_bin_34_GM002296

5. 3-phosphoshikimate 1-carboxyvinyltransferase, EC 2.5.1.19
   Phosphoenolpyruvate + Shikimate 5-phosphate <=> 5-O-(1-Carboxyvinyl)-3-phosphoshikimate + Phosphate  (cytosol)
   Genes: NL_bin_34_GM000260

6. Chorismate synthase, EC 4.2.3.5
   5-O-(1-Carboxyvinyl)-3-phosphoshikimate => Chorismate + Phosphate  (cytosol)
   Genes: NL_bin_34_GM001795

7. Anthranilate synthase, EC 4.1.3.27
   Chorismate + L-Glutamine => Anthranilate + L-Glutamate + H+ + Pyruvate  (cytosol)
   Genes: NL_bin_34_GM000528 or NL_bin_34_GM000529 or NL_bin_34_GM000530 or (NL_bin_34_GM000529 and NL_bin_34_GM000530)

8. Anthranilate phosphoribosyltransferase, EC 2.4.2.18
   Anthranilate + 5-Phospho-alpha-D-ribose 1-diphosphate => Diphosphate + N-(5-Phospho-D-ribosyl)anthranilate  (cytosol)
   Genes: NL_bin_34_GM000528 or NL_bin_34_GM000530

9. Phosphoribosylanthranilate isomerase (irreversible), EC 5.3.1.24
   N-(5-Phospho-D-ribosyl)anthranilate => 1-(2-Carboxyphenylamino)-1-deoxy-D-ribulose 5-phosphate  (cytosol)
   Genes: NL_bin_34_GM000526

10. Indole-3-glycerol-phosphate synthase, EC 4.1.1.48
   1-(2-Carboxyphenylamino)-1-deoxy-D-ribulose 5-phosphate + H+ => C'-(3-Indolyl)-glycerol 3-phosphate + CO2 + H2O  (cytosol)
   Genes: NL_bin_34_GM000527

11. Tryptophan synthase (indoleglycerol phosphate), EC 4.2.1.20
   C'-(3-Indolyl)-glycerol 3-phosphate + L-Serine => Glyceraldehyde 3-phosphate + H2O + L-Tryptophan  (cytosol)
   Genes: NL_bin_34_GM000261 or NL_bin_34_GM000524 or NL_bin_34_GM000525 or (NL_bin_34_GM000261 and NL_bin_34_GM000524) or (NL_bin_34_GM000261 and NL_bin_34_GM000525) or (NL_bin_34_GM000524 and NL_bin_34_GM000525)

12. Tryptophan synthase (indoleglycerol phosphate), EC 4.1.2.8, 4.2.1.20
   C'-(3-Indolyl)-glycerol 3-phosphate => Glyceraldehyde 3-phosphate + Indole  (cytosol)
   Genes: NL_bin_34_GM000524 or NL_bin_34_GM000525

13. Tryptophan synthase (indole), EC 4.2.1.122, 4.2.1.20
   Indole + L-Serine => H2O + L-Tryptophan  (cytosol)
   Genes: NL_bin_34_GM000261 or NL_bin_34_GM000525

14. Phenylalanine transaminase, EC 2.6.1.1, 2.6.1.5, 2.6.1.57, 2.6.1.9
   2-Oxoglutarate + L-Phenylalanine <=> L-Glutamate + Phenylpyruvate  (cytosol)
   Genes: NL_bin_34_GM000847 or NL_bin_34_GM001833

15. Tyrosine transaminase, EC 2.6.1.1, 2.6.1.5, 2.6.1.57, 2.6.1.9
   2-Oxoglutarate + L-Tyrosine <=> 3-(4-Hydroxyphenyl)pyruvate + L-Glutamate  (cytosol)
   Genes: NL_bin_34_GM000847 or NL_bin_34_GM001833

16. Tyrosine transaminase  irreversible, EC 2.6.1.1, 2.6.1.5, 2.6.1.57, 2.6.1.9
   3-(4-Hydroxyphenyl)pyruvate + L-Glutamate => 2-Oxoglutarate + L-Tyrosine  (cytosol)
   Genes: NL_bin_34_GM000847

17. Chorismate mutase, EC 5.4.99.5
   Chorismate => Prephenate  (cytosol)
   Genes: NL_bin_34_GM000063

18. Prephenate dehydratase, EC 4.2.1.51, 4.2.1.91
   H+ + Prephenate => CO2 + H2O + Phenylpyruvate  (cytosol)
   Genes: NL_bin_34_GM000063

19. Prephenate dehydrogenase  NADP, EC 1.3.1.13
   NADP+ + Prephenate => 3-(4-Hydroxyphenyl)pyruvate + CO2 + NADPH  (cytosol)

Genes: NL_bin_34_GM000528, NL_bin_34_GM000530, NL_bin_34_GM000529, NL_bin_34_GM000063, NL_bin_34_GM001795, NL_bin_34_GM001794, NL_bin_34_GM000656, NL_bin_34_GM001787, NL_bin_34_GM000527, NL_bin_34_GM000847, NL_bin_34_GM001833, NL_bin_34_GM000526, NL_bin_34_GM000260, NL_bin_34_GM002296, NL_bin_34_GM000261, NL_bin_34_GM000524, NL_bin_34_GM000525

Subsystem: Tyrosine, Tryptophan, and Phenylalanine Metabolism